Pathway: Fatty acid degradation - Methanococcus maripaludis X1
KEGG pathway mmd00071
Organism: Methanococcus maripaludis X1 (Prokaryotes > Archaea > Methanobacteriota > Methanococcus)
Projected from a reference pathway through KEGG orthologs, so not all of it need apply to this organism.
Class: Metabolism > Lipid metabolism

## Reactions
- 3-Oxohexanoyl-CoA <=> Butanoyl-CoA + Acetyl-CoA. Acetyl-CoA + Butanoyl-CoA <=> CoA + 3-Oxohexanoyl-CoA (R01177, EC 2.3.1.9). Catalysed by acetyl-CoA C-acetyltransferase: GYY_06890.
- Acetoacetyl-CoA <=> Acetyl-CoA. 2 Acetyl-CoA <=> CoA + Acetoacetyl-CoA (R00238, EC 2.3.1.9). Catalysed by acetyl-CoA C-acetyltransferase: GYY_06890.
- Primary alcohol <=> Aldehyde. Primary alcohol + NAD+ <=> Aldehyde + NADH + H+ (R00623, EC 1.1.1.1). Catalysed by alcohol dehydrogenase: GYY_04620.
